Glycine and Serine Metabolism in Pseudomonas putida KT2440
Subsystem of m9-EX_glc_e:3.72-EX_fru_e:0.66Context_Model (extrevaro/e-merlin), a genome-scale metabolic model of Pseudomonas putida KT2440. It holds 7 reactions and 10 genes.
The model file names no subsystems; reactions are grouped by the subsystem or pathway that their identifiers have in BiGG, VMH, KEGG or MetaCyc, so a group may be only a fragment of its pathway.

- 3-Phospho-D-glycerate + NAD+ -> 3-Phosphohydroxypyruvate + H+ + NADH in the cytosol. Phosphoglycerate dehydrogenase (EC 1.1.1.95), encoded by PP_5155.
- 3-Phosphohydroxypyruvate + L-Glutamate -> 2-Oxoglutarate + O-Phospho-L-serine in the cytosol. Phosphoserine transaminase (EC 2.6.1.52), encoded by PP_1768.
- H2O + O-Phospho-L-serine -> Phosphate + L-Serine in the cytosol. Phosphoserine phosphatase (L-serine) (EC 3.1.3.3), encoded by PP_4909.
- 5,6,7,8-Tetrahydrofolate + L-Serine -> Glycine + H2O + 5,10-Methylenetetrahydrofolate in the cytosol. Glycine hydroxymethyltransferase, reversible (EC 2.1.2.1), encoded by PP_0322 or PP_0671.
- NADP+ + L-Serine <-> 2-Aminomalonate semialdehyde + H+ + NADPH in the cytosol. L-serine dehydrogenase (EC 1.1.1.276), encoded by PP_4862.
- L-Serine -> Ammonium + Pyruvate in the cytosol. L-serine deaminase (EC 4.3.1.15, 4.3.1.17, 4.3.1.19), encoded by PP_0297 or PP_0987 or PP_3144.
- O2 + (S)-2-Hydroxyglutarate -> 2-Oxoglutarate + Hydrogen peroxide in the cytosol. S-2-hydroxyglutarate oxidase, encoded by PP_2910.

Genes: PP_0322, PP_0671, PP_4862, PP_5155, PP_1768, PP_4909, PP_0297, PP_0987, PP_3144, PP_2910